One subsystem of reduced_model_S24 (LewisLabUCSD/iCHO3K), a genome-scale metabolic model of an organism or community that the file does not name: 24 reactions and 27 genes.

- phosphatidylethanolamine + dimannosyl-glucosaminyl-acylphosphatidylinositol (h3) → Diacylglycerol + (mannosyl),(phosphoethanolaminyl)-mannosyl-glucosylaminyl-acylphosphatidylinositol (b) in the endoplasmic reticulum. H3 phosphoethanolaminyl transferase, endoplasmic reticulum, encoded by Pign.
- phosphatidylethanolamine + trimannosyl-glucosaminyl-acylphosphatidylinositol (h4) → Diacylglycerol + phosphoethanolaminyl-trimannosyl-glucosaminyl-acylphosphatidylinositol (h6) in the endoplasmic reticulum. H4 phosphoethanolaminyl transferase, endoplasmic reticulum, encoded by Pigo and Pigf.
- phosphatidylethanolamine + phosphoethanolaminyl-trimannosyl-glucosaminyl-acylphosphatidylinositol (h6) → Diacylglycerol + (phosphoethanolaminyl-mannosyl),(phosphoethanolaminyl)-dimannosyl-glucosaminyl-acylphosphatidylinositol (h7) in the endoplasmic reticulum. H6' phosphoethanolaminyl transferase, endoplasmic reticulum, encoded by Pigf.
- phosphatidylethanolamine + (phosphoethanolaminyl-mannosyl),(phosphoethanolaminyl)-dimannosyl-glucosaminyl-acylphosphatidylinositol (h7) → Diacylglycerol + {[pe-man-],[pe-]man},{pe-}man-glcn-acylpi in the endoplasmic reticulum. H7' phosphoethanolaminyl transferase, endoplasmic reticulum, encoded by Pign.
- {[pe-man-],[pe-]man},{pe-}man-glcn-acylpi + glycophosphatidylinositol (gpi)-anchored protein precursor → {[(prot-pe-man),(pe)-man],[pe]}-man-glcn-acylpi + glycophosphatidylinositol (gpi) signal sequence (c-terminal peptide) in the endoplasmic reticulum. H8 transamidase, endoplasmic reticulum, encoded by Pigu and Gpaa1 and Pigk and Pigs and Pigt.
- h2o + {[(prot-pe-man),(pe)-man],[pe]}-man-glcn-acylpi → H+ + hexadecanoate (n-c16:0) + deacylated-glycophosphatidylinositol (gpi)-anchored protein in the endoplasmic reticulum. glycophosphatidylinositol (GPI) deacylase, endoplasmic reticulum, encoded by Pgap1.
- phosphatidylethanolamine + (dimannosyl),(phosphoethanolaminyl)-mannosyl-glucosylaminyl-acylphosphatidylinositol (h6) → Diacylglycerol + (phosphoethanolaminyl-dimannosyl),(phosphoethanolaminyl)-mannosyl-glucosaminyl-acylphosphatidylinositol (h7) in the endoplasmic reticulum. H6 phosphoethanolaminyl transferase, endoplasmic reticulum, encoded by Pigo and Pigf.
- (phosphoethanolaminyl-dimannosyl),(phosphoethanolaminyl)-mannosyl-glucosaminyl-acylphosphatidylinositol (h7) + glycophosphatidylinositol (gpi)-anchored protein precursor → (phosphoethanolaminyl-dimannosyl),(phosphoethanolaminyl)-mannosyl-glucosaminyl-acylphosphatidylinositol + glycophosphatidylinositol (gpi) signal sequence (c-terminal peptide) in the endoplasmic reticulum. H7' transamidase, endoplasmic reticulum, encoded by Pigu and Gpaa1 and Pigk and Pigs and Pigt.
- h2o + (phosphoethanolaminyl-dimannosyl),(phosphoethanolaminyl)-mannosyl-glucosaminyl-acylphosphatidylinositol → H+ + hexadecanoate (n-c16:0) + deacylated-(phosphoethanolaminyl-dimannosyl),(phosphoethanolaminyl)-mannosyl-glucosaminyl-acylphosphatidylinositol in the endoplasmic reticulum. glycophosphatidylinositol (GPI) deacylase, endoplasmic reticulum, encoded by Pgap1.
- phosphatidylethanolamine + (phosphoethanolaminyl-dimannosyl),(phosphoethanolaminyl)-mannosyl-glucosaminyl-acylphosphatidylinositol (h7) → Diacylglycerol + {[pe-man-],[pe-]man},{pe-}man-glcn-acylpi in the endoplasmic reticulum. H7 phosphoethanolaminyl transferase, endoplasmic reticulum, encoded by Pigf and Pigg.
- ({[(mannosyl),(phosphoethanolaminyl)]-dimannosyl},{phosphoethanolaminyl})-mannosyl-glucosaminyl-acylphosphatidylinositol (m4b) + glycophosphatidylinositol (gpi)-anchored protein precursor → glycophosphatidylinositol (gpi) signal sequence (c-terminal peptide) + ({[(mannosyl),(phosphoethanolaminyl)]-dimannosyl},{phosphoethanolaminyl})-mannosyl-glucosaminyl-acylphosphatidylinositol-protein (m4b) in the endoplasmic reticulum. M4B transamidase, endoplasmic reticulum, encoded by Pigu and Gpaa1 and Pigk and Pigs and Pigt.
- h2o + 1-phosphatidyl-1d-myo-inositol 3,5-bisphosphate(5-) → phosphate + 1-phosphatidyl-1d-myo-inositol 5-phosphate(3-) in the cytosol. phosphatidylinositol-3,5-bisphosphate 3-phosphatase, encoded by Mtmr3.
- h2o + 1-phosphatidyl-1d-myo-inositol 3-phosphate(3-) → phosphate + 1-phosphatidyl-1d-myo-inositol(1-) in the cytosol. phosphatidylinositol-3-phosphate 3-phosphatase, encoded by Mtmr3.
- atp c10h12n5o13p3 + 1-phosphatidyl-1d-myo-inositol(1-) → H+ + adp c10h12n5o10p2 + 1-phosphatidyl-1d-myo-inositol 5-phosphate(3-) in the endoplasmic reticulum. RE1441 (EC 2.7.1.150), encoded by Pip4k2a or Pip4k2b or Pip4k2c.
- atp c10h12n5o13p3 + 1-phosphatidyl-1d-myo-inositol 5-phosphate(3-) ⇌ H+ + adp c10h12n5o10p2 + phosphatidylinositol 4,5-bisphosphate in the endoplasmic reticulum. RE2972 (EC 2.7.1.149), encoded by Pip4k2a or Pip4k2b or Pip4k2c.
- atp c10h12n5o13p3 + 1-phosphatidyl-1d-myo-inositol 5-phosphate(3-) ⇌ H+ + adp c10h12n5o10p2 + 1-phosphatidyl-1d-myo-inositol 3,5-bisphosphate(5-) in the nucleus. RE2973, encoded by Pik3c2a or Pik3c2b or Pik3c2g.
- atp c10h12n5o13p3 + 1-phosphatidyl-1d-myo-inositol 3-phosphate(3-) ⇌ H+ + adp c10h12n5o10p2 + 1-phosphatidyl-1d-myo-inositol 3,5-bisphosphate(5-) in the nucleus. RE2974 (EC 2.7.1.150), no gene assigned.
- h2o + 1-phosphatidyl-1d-myo-inositol(1-) ⇌ H+ + phosphatidate(2-) + myo-inositol in the endoplasmic reticulum. RE3273, encoded by Pld1 or Pld2.
- atp c10h12n5o13p3 + 1-phosphatidyl-1d-myo-inositol(1-) → H+ + adp c10h12n5o10p2 + 1-phosphatidyl-1d-myo-inositol 5-phosphate(3-) in the Golgi apparatus. 1-Phosphatidylinositol-4-Phosphate 5-Kinase (EC 2.7.1.150), encoded by LOC100750926 or Pip5k1a or Pip5kl1 or Pip5k1c.
- atp c10h12n5o13p3 + 1-phosphatidyl-1d-myo-inositol 5-phosphate(3-) ⇌ H+ + phosphatidylinositol 4,5-bisphosphate + adp c10h12n5o10p2 in the Golgi apparatus. RE2972 (EC 2.7.1.149), encoded by Pi4ka or Pi4kb.
- h2o + phosphatidylinositol 4,5-bisphosphate ⇌ phosphate + 1-phosphatidyl-1d-myo-inositol 5-phosphate(3-) in the mitochondrion. RE1447 (EC 3.1.3.66, 3.1.3.78), encoded by Oxsm.
- atp c10h12n5o13p3 + 1-phosphatidyl-1d-myo-inositol 5-phosphate(3-) → H+ + adp c10h12n5o10p2 + phosphatidylinositol 4,5-bisphosphate in the mitochondrion. RE2972 (EC 2.7.1.149), encoded by Pi4ka or Pi4kb.
- atp c10h12n5o13p3 + 1-phosphatidyl-1d-myo-inositol 3,5-bisphosphate(5-) → H+ + adp c10h12n5o10p2 + 1-phosphatidyl-1d-myo-inositol 3,4,5-trisphosphate(7-) in the endoplasmic reticulum. RE1957, encoded by Pip4k2a or Pip4k2b or Pip4k2c.
- h2o + 1-phosphatidyl-1d-myo-inositol 3,4,5-trisphosphate(7-) ⇌ phosphate + 1-phosphatidyl-1d-myo-inositol 3,5-bisphosphate(5-) in the endoplasmic reticulum. RE3268, encoded by LOC100753123.

Genes: Pgap1, Pign, Pigo, Pigf, Pigu, Gpaa1, Pigk, Pigs, Pigt, Pigg, Mtmr3, Pip4k2a, Pip4k2b, Pip4k2c, Oxsm, Pi4ka, Pi4kb, Pik3c2a, Pik3c2b, Pik3c2g, LOC100753123, Pld1, Pld2, LOC100750926, Pip5k1a, Pip5kl1, Pip5k1c

Subsystem: PHOSPHATIDYLINOSITOL PHOSPHATE METABOLISM